Riboflavin metabolism in an organism or community that the file does not name
Subsystem of bin25.fa_assembly.RAST.mdl (vicru93/Community-scale-metabolic-modelling-in-AD), a genome-scale metabolic model of an organism or community that the file does not name. It holds 7 reactions and 7 genes.
The model file names no subsystems; reactions are grouped by the subsystem or pathway that their identifiers have in BiGG, VMH, KEGG or MetaCyc, so a group may be only a fragment of its pathway.

reaction | equation | compartment | EC | gene rule | PMID
rxn02475_c0: 2,5-Diamino-6-hydroxy-4-(5-phosphoribosylamino)-pyrimidine 2-aminohydrolase | H2O + H+ + 2,5-Diamino-6-(5'-phosphoribosylamino)-4-pyrimidineone => NH3 + 5-Amino-6--5-phosphoribosylaminouracil | cytosol | 3.5.4.26 | bin25.fa_assembly.RAST.CDS.841 | -
rxn02474_c0: 5-amino-6-(5-phosphoribitylamino)uracil:NADP+ 1'-oxidoreductase | NADP + 5-Amino-6--5-phosphoribitylaminouracil <=> NADPH + H+ + 5-Amino-6--5-phosphoribosylaminouracil | cytosol | 1.1.1.193 | bin25.fa_assembly.RAST.CDS.841 | -
rxn10506_c0: 2,5-diamino-6-ribitylamino-4(3H)-pyrimidinone 5'-phosphate deaminase | H2O + H+ + 2,5-diamino-6-ribitylamino-4(3H)-pyrimidinone 5'-phosphate => NH3 + 5-Amino-6--5-phosphoribitylaminouracil | cytosol | 3.5.4.- | bin25.fa_assembly.RAST.CDS.841 | -
rxn00392_c0: ATP:riboflavin 5'-phosphotransferase | ATP + Riboflavin <=> ADP + FMN + H+ | cytosol | 2.7.1.26 | bin25.fa_assembly.RAST.CDS.758 and bin25.fa_assembly.RAST.CDS.1920 | -
rxn00122_c0: ATP:FMN adenylyltransferase | ATP + FMN => PPi + FAD | cytosol | 2.7.7.2 | bin25.fa_assembly.RAST.CDS.758 and bin25.fa_assembly.RAST.CDS.1920 | -
rxn03080_c0: 5-amino-6-(D-ribitylamino)uracil butanedionetransferase | 4--1-D-Ribitylamino-5-aminouracil + 3-4-dihydroxy-2-butanone4-phosphate => 2 H2O + Phosphate + H+ + 6-7-Dimethyl-8--1-D-ribityllumazine | cytosol | 2.5.1.78 | bin25.fa_assembly.RAST.CDS.188 and bin25.fa_assembly.RAST.CDS.188_mRNA | -
rxn00048_c0: 6,7-Dimethyl-8-(1-D-ribityl)lumazine:6,7-dimethyl-8-(1-D-ribityl)lumazine 2,3-butanediyltransferase | H+ + 2 6-7-Dimethyl-8--1-D-ribityllumazine => Riboflavin + 4--1-D-Ribitylamino-5-aminouracil | cytosol | 2.5.1.9 | bin25.fa_assembly.RAST.CDS.62_mRNA and bin25.fa_assembly.RAST.CDS.62 | -